Aminoacyl-tRNA biosynthesis - Brucella suis bv. 2 Bs364CITA
KEGG pathway bsuc00970
Organism: Brucella suis bv. 2 Bs364CITA (Prokaryotes > Bacteria > Alphaproteobacteria > Brucella)
The steps and any description are KEGG's general ones. This genome's genes are matched to them by orthology.
Class: Genetic Information Processing > Translation

## Reactions
  L-Tyrosine => L-Tyrosyl-tRNA(Tyr). ATP + L-Tyrosine + tRNA(Tyr) <=> AMP + Diphosphate + L-Tyrosyl-tRNA(Tyr) (R02918, EC 6.1.1.1). Catalysed by tyrosyl-tRNA synthetase: tyrS (BSSP2_I0941).
  L-Alanine => L-Alanyl-tRNA. ATP + L-Alanine + tRNA(Ala) <=> AMP + Diphosphate + L-Alanyl-tRNA (R03038, EC 6.1.1.7). Catalysed by alanyl-tRNA synthetase: BSSP2_I1221.
  L-Arginine => L-Arginyl-tRNA(Arg). ATP + L-Arginine + tRNA(Arg) <=> AMP + Diphosphate + L-Arginyl-tRNA(Arg) (R03646, EC 6.1.1.19). Catalysed by arginyl-tRNA synthetase: argS (BSSP2_I0885).
  L-Asparaginyl-tRNA(Asn) => L-Aspartyl-tRNA(Asn). L-Asparaginyl-tRNA(Asn) + L-Glutamate + Orthophosphate + ADP <=> L-Aspartyl-tRNA(Asn) + L-Glutamine + ATP + H2O (R04212, EC 6.3.5.6). Catalysed by aspartyl-tRNA(Asn)/glutamyl-tRNA(Gln) amidotransferase subunit A: BSSP2_I0583, gatA (BSSP2_II0558), BSSP2_II0971; aspartyl-tRNA(Asn)/glutamyl-tRNA(Gln) amidotransferase subunit B: BSSP2_I0911; aspartyl-tRNA(Asn)/glutamyl-tRNA(Gln) amidotransferase subunit C: BSSP2_II0559.
  L-Cysteine => L-Cysteinyl-tRNA(Cys). ATP + L-Cysteine + tRNA(Cys) <=> AMP + Diphosphate + L-Cysteinyl-tRNA(Cys) (R03650, EC 6.1.1.16). Catalysed by cysteinyl-tRNA synthetase: cysS (BSSP2_I0686).
  Glutaminyl-tRNA => L-Glutamyl-tRNA(Gln). Glutaminyl-tRNA + L-Glutamate + Orthophosphate + ADP <=> L-Glutamyl-tRNA(Gln) + L-Glutamine + ATP + H2O (R03905, EC 6.3.5.7). Catalysed by aspartyl-tRNA(Asn)/glutamyl-tRNA(Gln) amidotransferase subunit A: BSSP2_I0583, gatA, BSSP2_II0971; aspartyl-tRNA(Asn)/glutamyl-tRNA(Gln) amidotransferase subunit B: BSSP2_I0911; aspartyl-tRNA(Asn)/glutamyl-tRNA(Gln) amidotransferase subunit C: BSSP2_II0559.
  Glycine => Glycyl-tRNA(Gly). ATP + Glycine + tRNA(Gly) <=> AMP + Diphosphate + Glycyl-tRNA(Gly) (R03654, EC 6.1.1.14). Catalysed by glycyl-tRNA synthetase alpha chain: glyQ (BSSP2_I0418); glycyl-tRNA synthetase beta chain: glyS (BSSP2_I0420).
  L-Histidine => L-Histidyl-tRNA(His). ATP + L-Histidine + tRNA(His) <=> AMP + Diphosphate + L-Histidyl-tRNA(His) (R03655, EC 6.1.1.21). Catalysed by histidyl-tRNA synthetase: hisS (BSSP2_II0151).
  L-Isoleucine => L-Isoleucyl-tRNA(Ile). ATP + L-Isoleucine + tRNA(Ile) <=> AMP + Diphosphate + L-Isoleucyl-tRNA(Ile) (R03656, EC 6.1.1.5). Catalysed by isoleucyl-tRNA synthetase: ileS (BSSP2_II0165).
  L-Leucine => L-Leucyl-tRNA. ATP + L-Leucine + tRNA(Leu) <=> AMP + Diphosphate + L-Leucyl-tRNA (R03657, EC 6.1.1.4). Catalysed by leucyl-tRNA synthetase: BSSP2_II1247.
  L-Lysine => L-Lysyl-tRNA. ATP + L-Lysine + tRNA(Lys) <=> AMP + Diphosphate + L-Lysyl-tRNA (R03658, EC 6.1.1.6). Catalysed by lysyl-tRNA synthetase, class I: lysS (BSSP2_II0742).
  L-Methionine => L-Methionyl-tRNA. ATP + L-Methionine + tRNA(Met) <=> AMP + Diphosphate + L-Methionyl-tRNA (R03659, EC 6.1.1.10). Catalysed by methionyl-tRNA synthetase: metG (BSSP2_I1010).
  L-Methionyl-tRNA + 10-Formyltetrahydrofolate <=> Tetrahydrofolate + N-Formylmethionyl-tRNA (R03940, EC 2.1.2.9). Catalysed by methionyl-tRNA formyltransferase: fmt (BSSP2_II0997).
  L-Phenylalanine => L-Phenylalanyl-tRNA(Phe). ATP + L-Phenylalanine + tRNA(Phe) <=> AMP + Diphosphate + L-Phenylalanyl-tRNA(Phe) (R03660, EC 6.1.1.20). Catalysed by phenylalanyl-tRNA synthetase alpha chain: BSSP2_I1926; phenylalanyl-tRNA synthetase beta chain: pheT (BSSP2_I1927).
  L-Proline => L-Prolyl-tRNA(Pro). ATP + L-Proline + tRNA(Pro) <=> AMP + Diphosphate + L-Prolyl-tRNA(Pro) (R03661, EC 6.1.1.15). Catalysed by prolyl-tRNA synthetase: proS (BSSP2_I0833).
  L-Serine => L-Seryl-tRNA(Ser). ATP + L-Serine + tRNA(Ser) <=> AMP + Diphosphate + L-Seryl-tRNA(Ser) (R03662, EC 6.1.1.11). Catalysed by seryl-tRNA synthetase: serS (BSSP2_I0893).
  L-Threonine => L-Threonyl-tRNA(Thr). ATP + L-Threonine + tRNA(Thr) <=> AMP + Diphosphate + L-Threonyl-tRNA(Thr) (R03663, EC 6.1.1.3). Catalysed by threonyl-tRNA synthetase: thrS (BSSP2_I1090).
  L-Tryptophan => L-Tryptophanyl-tRNA(Trp). ATP + L-Tryptophan + tRNA(Trp) <=> AMP + Diphosphate + L-Tryptophanyl-tRNA(Trp) (R03664, EC 6.1.1.2). Catalysed by tryptophanyl-tRNA synthetase: trpS (BSSP2_I0139).
  L-Valine => L-Valyl-tRNA(Val). ATP + L-Valine + tRNA(Val) <=> AMP + Diphosphate + L-Valyl-tRNA(Val) (R03665, EC 6.1.1.9). Catalysed by valyl-tRNA synthetase: valS (BSSP2_I0962).
  L-Aspartate => L-Aspartyl-tRNA(Asp). tRNA(Asp) + L-Aspartate + ATP <=> L-Aspartyl-tRNA(Asp) + Diphosphate + AMP (R05577, EC 6.1.1.12). Catalysed by aspartyl-tRNA synthetase: BSSP2_I0761.
  L-Glutamate => L-Glutamyl-tRNA(Glu). tRNA(Glu) + L-Glutamate + ATP <=> L-Glutamyl-tRNA(Glu) + Diphosphate + AMP (R05578, EC 6.1.1.17). Catalysed by glutamyl-tRNA synthetase: gltX (BSSP2_I1030), gltX-2 (BSSP2_I1166).
  L-Serine => L-Seryl-tRNA(Sec). ATP + L-Serine + tRNA(Sec) <=> AMP + Diphosphate + L-Seryl-tRNA(Sec) (R08218, EC 6.1.1.11). Catalysed by seryl-tRNA synthetase: serS.

## Other genes on the map
  BSSP2_I1667: tRNA-Ala [K14218]
  BSSP2_II1308: tRNA-Ala [K14218]
  BSSP2_II1087: tRNA-Ala [K14218]
  BSSP2_I0018: tRNA-Ala [K14218]
  BSSP2_I1797: tRNA-Ala [K14218]
  BSSP2_I0293: tRNA-Arg [K14219]
  BSSP2_I0979: tRNA-Arg [K14219]
  BSSP2_I0735: tRNA-Arg [K14219]
  BSSP2_I1843: tRNA-Arg [K14219]
  BSSP2_II0590: tRNA-Asn [K14220]
  BSSP2_I0811: tRNA-Asp [K14221]
  BSSP2_II0290: tRNA-Asp [K14221]
  BSSP2_II0583: tRNA-Cys [K14222]
  BSSP2_I0527: tRNA-Gln [K14223]
  BSSP2_I1642: tRNA-Gln [K14223]
  BSSP2_I1304: tRNA-Glu [K14224]
  BSSP2_II1102: tRNA-Glu [K14224]
  BSSP2_I1275: tRNA-Gly [K14225]
  BSSP2_I0981: tRNA-Gly [K14225]
  BSSP2_II0849: tRNA-Gly [K14225]
  BSSP2_II0982: tRNA-Gly [K14225]
  BSSP2_I1626: tRNA-His [K14226]
  BSSP2_I1668: tRNA-Ile [K14227]
  BSSP2_II1309: tRNA-Ile [K14227]
  BSSP2_II1088: tRNA-Ile [K14227]
  BSSP2_I0909: tRNA-Leu [K14228]
  BSSP2_I1755: tRNA-Leu [K14228]
  BSSP2_II1015: tRNA-Leu [K14228]
  BSSP2_I1099: tRNA-Leu [K14228]
  BSSP2_I1104: tRNA-Leu [K14228]
  BSSP2_I1067: tRNA-Leu [K14228]
  BSSP2_II0549: tRNA-Lys [K14229]
  BSSP2_I1359: tRNA-Lys [K14229]
  BSSP2_I1496: tRNA-Met [K14230]
  BSSP2_I1624: tRNA-Met [K14230]
  BSSP2_I1663: tRNA-Met [K14230]
  BSSP2_II1304: tRNA-Met [K14230]
  BSSP2_II1083: tRNA-Met [K14230]
  BSSP2_I0267: tRNA-Phe [K14231]
  BSSP2_I0733: tRNA-Pro [K14232]
  BSSP2_I0193: tRNA-Pro [K14232]
  BSSP2_I0788: tRNA-Pro [K14232]
  BSSP2_I0648: tRNA-Ser [K14233]
  BSSP2_II0521: tRNA-Ser [K14233]
  BSSP2_II1035: tRNA-Ser [K14233]
  BSSP2_II1295: tRNA-Ser [K14233]
  BSSP2_I0278: tRNA-Thr [K14234]
  BSSP2_I0952: tRNA-Thr [K14234]
  BSSP2_II0787: tRNA-Thr [K14234]
  BSSP2_I1272: tRNA-Trp [K14235]
  BSSP2_I1276: tRNA-Tyr [K14236]
  BSSP2_II0011: tRNA-Val [K14237]
  BSSP2_I0809: tRNA-Val [K14237]
  BSSP2_I0978: tRNA-Val [K14237]
